1261065.4 (emmamglass/bacterialvaginosis_interactions): Starch and sucrose metabolism
Organism: Gardnerella vaginalis JCP8070
9 reactions and 12 genes.
The model file names no subsystems; reactions are grouped by the subsystem or pathway that their identifiers have in BiGG, VMH, KEGG or MetaCyc, so a group may be only a fragment of its pathway.
The model names genes by KEGG entries, such as gvh:HMPREF9231_1311. These are probably homologs, not this organism's own genes.

1. 1,4-alpha-D-Glucan:orthophosphate alpha-D-glucosyltransferase, EC 2.4.1.1
   Glucose-1-phosphate + Amylose <=> Phosphate + Starch  (cytosol)
   Genes: gvh:HMPREF9231_1311 or gvh:HMPREF9231_0024 or gva:HMPREF0424_0610 or gvg:HMPREF0421_21288 or gvg:HMPREF0421_20237 or gvg:HMPREF0421_21227 or cpf:CPF_1087 or thf:MA03_05655

2. Isomaltose 6-alpha-D-glucanohydrolase, EC 3.2.1.10
   Brachiose + H2O <=> beta-D-Glucose + ALPHA-D-GLUCOSE  (cytosol)
   Genes: gvh:HMPREF9231_0082

3. Cellobiose Glucohydrolase, EC 3.2.1.21
   CELB + H2O <=> 2 beta-D-Glucose  (cytosol)
   Genes: noa:BKM31_32915

4. beta-D-Glucose 1-phosphate 1,6-phosphomutase, EC 5.4.2.6
   beta-D-Glucose 1-phosphate <=> beta-D-Glucose 6-phosphate  (cytosol)
   Genes: aarg:Aargi30884_05980

5. Hexokinase, EC 2.7.1.1, 2.7.1.4
   FRUCTOSE + ATP <=> ADP + H+ + 6-O-phosphonato-beta-D-fructofuranose  (cytosol)
   Genes: gvh:HMPREF9231_0350

6. D-Glucoside glucohydrolase, EC 3.2.1.21
   D-Glucoside + H2O <=> ROH + D-Glucose  (cytosol)
   Genes: noa:BKM31_32915

7. 1,4-beta-D-Glucan glucohydrolase, EC 3.2.1.74
   Celloheptaose + H2O <=> Cellohexaose + D-Glucose  (cytosol)

8. 1,4-beta-D-Glucan glucohydrolase, EC 3.2.1.74
   Cellopentaose + H2O <=> Cellotetraose + D-Glucose  (cytosol)

9. 1,4-beta-D-Glucan glucohydrolase, EC 3.2.1.74
   H2O + Cellohexaose <=> D-Glucose + Cellopentaose  (cytosol)